Transport, Outer Membrane in an organism or community that the file does not name
Subsystem of SRR9275428.asm1 (Gibbons-Lab/2021_microbiome_course_data), a genome-scale metabolic model of an organism or community that the file does not name. It holds 20 reactions.
The model file names no subsystems; reactions are grouped by the subsystem or pathway that their identifiers have in BiGG, VMH, KEGG or MetaCyc, so a group may be only a fragment of its pathway.

- 2,5-diketo-D-gluconate [extracellular space] <=> 2,5-diketo-D-gluconate [periplasm]. 2 5 diketo D gluconate transport via diffusion  extracellular to periplasm, no gene assigned.
- 2-Dehydro-D-gluconate [extracellular space] <=> 2-Dehydro-D-gluconate [periplasm]. Ketogluconate transport via diffusion  extracellular to periplasm, no gene assigned. MetaNetX MNXR94791.
- 3-Oxoadipate [extracellular space] <=> 3-Oxoadipate [periplasm]. 3OXOADPt LPAREN ex RPAREN, no gene assigned. MetaNetX MNXR94968.
- 4-Hydroxybenzoate [extracellular space] <=> 4-Hydroxybenzoate [periplasm]. 4-Hydroxybenzoate transport (extracellular), no gene assigned. MetaNetX MNXR95013.
- Beta Alaninamide [extracellular space] <=> Beta Alaninamide [periplasm]. Beta Alaninamide transport via diffusion  extracellular to periplasm, no gene assigned.
- Benzyl alcohol [periplasm] <=> Benzyl alcohol [extracellular space]. Benzyl alcohol transport via diffusion (extraorganism to periplasm), no gene assigned. MetaNetX MNXR96361.
- Carbon monoxide [extracellular space] <=> Carbon monoxide [periplasm]. Co transport via diffusion (extracellular to periplasm), spontaneous (no gene). MetaNetX MNXR96863.
- Creatine cytosol [extracellular space] <=> Creatine cytosol [periplasm]. Creatine transport via diffusion  extracellular to periplasm, no gene assigned.
- Creatinine [extracellular space] <=> Creatinine [periplasm]. Creatinine transport via diffusion  extracellular to periplasm, no gene assigned.
- Fe(III)dicitrate [extracellular space] + H+ [periplasm] => Fe(III)dicitrate [periplasm] + H+ [cytosol]. Ferric-dicitrate transport via ton system (extracellular), no gene assigned. MetaNetX MNXR99509.
- Fe-enterobactin [extracellular space] + H+ [periplasm] => Fe-enterobactin [periplasm] + H+ [cytosol]. Fe-enterobactin transport via ton system (extracellular), no gene assigned. MetaNetX MNXR99549.
- Glutarate [extracellular space] <=> Glutarate [periplasm]. Glutarate transport via diffusion  extracellular to periplasm, no gene assigned.
- Bicarbonate [extracellular space] <=> Bicarbonate [periplasm]. Bicarbonate transport via diffusion (extracellular to periplasm), no gene assigned. Rhea 28695, 28696; MetaNetX MNXR100484.
- Indole 3 acetate [periplasm] <=> Indole 3 acetate [extracellular space]. Indole 3 acetate transport  exterior, no gene assigned.
- Maltohexaose [extracellular space] => Maltohexaose [periplasm]. Maltohexaose transport via diffusion (extracellular to periplasm) irreversible, no gene assigned. MetaNetX MNXR101354.
- Maltose [extracellular space] => Maltose [periplasm]. MaltoseMaltotriose transport via diffusion (extracellular to periplasm) irreversible, no gene assigned. Rhea 33171, 33172; MetaNetX MNXR101364.
- Phenylethyl alcohol [extracellular space] <=> Phenylethyl alcohol [periplasm]. Phenylethanol transport difusion, no gene assigned.
- 3 hydroxy 5Z 8Z tetradecedienic acid [periplasm] <=> 3 hydroxy 5Z 8Z tetradecedienic acid [extracellular space]. R 3 Hydroxy acid transport diffusion C142  extracellularperiplasm, no gene assigned.
- H+ [periplasm] + Salmochelin-S4-Fe-III [extracellular space] => H+ [cytosol] + Salmochelin-S4-Fe-III [periplasm]. Salmochelin S4 Fe III transport via ton system extracellular, no gene assigned. MetaNetX MNXR104258.
- 2 4 6 Trinitrotoluene [extracellular space] => 2 4 6 Trinitrotoluene [periplasm]. Trinitrotoluene transport via diffusion  extracellular to periplasm  irreversible, no gene assigned.